Nicotinate and nicotinamide metabolism in an organism or community that the file does not name
Subsystem of B. longum H1 (complicatedZ/CGP), a genome-scale metabolic model of an organism or community that the file does not name. It holds 14 reactions and 16 genes.
The model file names no subsystems; reactions are grouped by the subsystem or pathway that their identifiers have in BiGG, VMH, KEGG or MetaCyc, so a group may be only a fragment of its pathway.

1. Nicotinamide ribonucleotide phosphohydrolase, EC 3.1.3.5
   H2O + Nicotinamide ribonucleotide => Phosphate + N-Ribosylnicotinamide  (cytosol)
   Genes: EFNBMFFP_00111 or EFNBMFFP_00112

2. Nicotinamide-D-ribonucleotide amidohydrolase, EC 3.5.1.42
   H2O + Nicotinamide ribonucleotide <=> NH3 + Nicotinate ribonucleotide  (cytosol)
   Genes: EFNBMFFP_00473

3. Nicotinate D-ribonucleotide phosphohydrolase, EC 3.1.3.5
   H2O + Nicotinate ribonucleotide => Phosphate + Nicotinate D-ribonucleoside  (cytosol)
   Genes: EFNBMFFP_00111 or EFNBMFFP_00112 or EFNBMFFP_01636 or EFNBMFFP_00019

4. ATP:nicotinamide-nucleotide adenylyltransferase, EC 2.7.7.1, 2.7.7.18
   ATP + Nicotinate ribonucleotide <=> PPi + Deamido-NAD  (cytosol)
   Genes: EFNBMFFP_01646

5. deamido-NAD+:ammonia ligase (AMP-forming), EC 6.3.1.5, 6.3.5.1
   ATP + NH3 + Deamido-NAD => NAD + PPi + AMP + 2 H+  (cytosol)
   Genes: EFNBMFFP_01863

6. Nicotinate D-ribonucleotide:diphosphate phosphoribosyltransferase, EC 2.4.2.11
   PPi + Nicotinate ribonucleotide <=> PRPP + Niacin  (cytosol)
   Genes: EFNBMFFP_01464

7. Nicotinate-nucleotide:pyrophosphate phosphoribosyltransferase (carboxylating), EC 2.4.2.19
   H+ + PRPP + Quinolinate => CO2 + PPi + Nicotinate ribonucleotide  (cytosol)
   Genes: EFNBMFFP_00509

8. nicotinic acid mononucleotide pyrophosphorylase, EC 2.4.2.11, 6.3.4.21
   H2O + ATP + PRPP + Niacin => ADP + Phosphate + PPi + H+ + Nicotinate ribonucleotide  (cytosol)
   Genes: EFNBMFFP_01464

9. Nicotinamide amidohydrolase, EC 3.5.1.19, 3.5.1.4
   H2O + Nicotinamide => NH3 + Niacin  (cytosol)
   Genes: EFNBMFFP_00680

10. ATP:nicotinamide-nucleotide adenylyltransferase, EC 2.7.7.1, 2.7.7.18
   ATP + Nicotinamide ribonucleotide => NAD + PPi  (cytosol)
   Genes: EFNBMFFP_01646

11. NADPH:NAD+ oxidoreductase (B-specific), EC 1.6.1.1, 1.6.1.2, 1.6.1.3
   NAD + NADPH <=> NADH + NADP  (cytosol)
   Genes: EFNBMFFP_00635 or EFNBMFFP_00636 or EFNBMFFP_00637

12. ATP:NAD+ 2'-phosphotransferase, EC 2.7.1.23
   ATP + NAD => NADP + ADP + H+  (cytosol)
   Genes: EFNBMFFP_01658

13. L-aspartate:oxygen oxidoreductase, EC 1.4.3.16
   O2 + L-Aspartate => H2O2 + H+ + Iminoaspartate  (cytosol)
   Genes: EFNBMFFP_00510

14. glycerone phosphate:iminosuccinate alkyltransferase (cyclizing), EC 2.5.1.72
   Glycerone-phosphate + Iminoaspartate => 2 H2O + Phosphate + Quinolinate  (cytosol)
   Genes: EFNBMFFP_00511

Genes: EFNBMFFP_00511, EFNBMFFP_00111, EFNBMFFP_00112, EFNBMFFP_01636, EFNBMFFP_00019, EFNBMFFP_00473, EFNBMFFP_00509, EFNBMFFP_00680, EFNBMFFP_01646, EFNBMFFP_01464, EFNBMFFP_00635, EFNBMFFP_00636, EFNBMFFP_00637, EFNBMFFP_01658, EFNBMFFP_00510, EFNBMFFP_01863